# Cardiolipin Biosynthesis CL(i-16:0/17:0/18:2(9Z,11Z)/25:0) (PW239591)

Organism: Homo sapiens
Category: Metabolic

## Description
Cardiolipin (CL) is an important component of the inner mitochondrial membrane where it constitutes about 20% of the total lipid composition. It is essential for the optimal function of numerous enzymes that are involved in mitochondrial energy metabolism (Wikipedia). Cardiolipin biosynthesis occurs mainly in the mitochondria, but there also exists an alternative synthesis route for CDP-diacylglycerol that takes place in the endoplasmic reticulum. This second route may supplement this pathway. All membrane-localized enzymes are coloured dark green in the image. First, dihydroxyacetone phosphate (or glycerone phosphate) from glycolysis is used by the cytosolic enzyme glycerol-3-phosphate dehydrogenase [NAD(+)] to synthesize sn-glycerol 3-phosphate. Second, the mitochondrial outer membrane enzyme glycerol-3-phosphate acyltransferase esterifies an acyl-group to the sn-1 position of sn-glycerol 3-phosphate to form 1-acyl-sn-glycerol 3-phosphate (lysophosphatidic acid or LPA). Third, the enzyme 1-acyl-sn-glycerol-3-phosphate acyltransferase converts LPA into phosphatidic acid (PA or 1,2-diacyl-sn-glycerol 3-phosphate) by esterifying an acyl-group to the sn-2 position of the glycerol backbone. PA is then transferred to the inner mitochondrial membrane to continue cardiolipin synthesis. Fourth, magnesium-dependent phosphatidate cytidylyltransferase catalyzes the conversion of PA into CDP-diacylglycerol. Fifth, CDP-diacylglycerol--glycerol-3-phosphate 3-phosphatidyltransferase synthesizes phosphatidylglycerophosphate (PGP). Sixth, phosphatidylglycerophosphatase and protein-tyrosine phosphatase dephosphorylates PGP to form phosphatidylglycerol (PG). Last, cardiolipin synthase catalyzes the synthesis of cardiolipin by transferring a phosphatidyl group from a second CDP-diacylglycerol to PG. It requires a divalent metal cation cofactor.

## Proteins
Glycerol-3-phosphate dehydrogenase [NAD(+)], cytoplasmic (GPD1, P21695); 1-Acyl-sn-glycerol-3-phosphate acyltransferase epsilon (AGPAT5, Q9NUQ2); Phosphatidate cytidylyltransferase 2 (CDS2, O95674); CDP-diacylglycerol--glycerol-3-phosphate 3-phosphatidyltransferase, mitochondrial (PGS1, Q32NB8); Phosphatidylglycerophosphatase and protein-tyrosine phosphatase 1 (PTPMT1, Q8WUK0); Cardiolipin synthase (CRLS1, Q9UJA2); Glycerol-3-phosphate acyltransferase

## Genes in the diagram
GPAM

## Metabolites
Coenzyme A; Cytidine monophosphate; Cytidine triphosphate; Dihydroxyacetone phosphate; Glycerol 3-phosphate; Heptadecanoyl-CoA; Hydrogen Ion; Isohexadecanoyl-CoA; NAD; NADH; PG(16:0/16:0); Phosphate; Pyrophosphate; Water

## Reactions among these elements
1. Dihydroxyacetone phosphate + NADH => Glycerol 3-phosphate + NAD; catalyst: Glycerol-3-phosphate dehydrogenase [NAD(+)], cytoplasmic (GPD1)

## References
PMID 16678169, PMID 21173190, PMID 22409430, PMID 16460752